One subsystem of AGORA2 Lachnoclostridium nov ERR2230076, a genome-scale metabolic model of Lachnoclostridium nov ERR2230076, version 2.01: 4 reactions and 3 genes.
Reactions are grouped by the subsystem they have in other AGORA2 strains.

- Dimethylallyl diphosphate + Isopentenyl diphosphate -> Geranyl diphosphate + Diphosphate in the cytoplasm. Dimethylallyltranstransferase (EC 2.5.1.1), encoded by unknown gene and ERR2230076.contigs.RAST.CDS.677 and unknown genes. Rhea 22411; KEGG R01658; MetaNetX MNXR97512.
- Geranyl diphosphate + Isopentenyl diphosphate -> Farnesyl diphosphate + Diphosphate in the cytoplasm. Geranyltranstransferase (EC 2.5.1.10), encoded by unknown genes and ERR2230076.contigs.RAST.CDS.677. Rhea 19364; KEGG R02003; MetaNetX MNXR99634.
- Farnesyl diphosphate + Isopentenyl diphosphate -> 2-trans,6-trans,10-trans-geranylgeranyl diphosphate(3-) + Diphosphate in the cytoplasm. Farnesyltranstransferase (EC 2.5.1.29), encoded by ERR2230076.contigs.RAST.CDS.1186. MetaNetX MNXR55435.
- Farnesyl diphosphate + Isopentenyl diphosphate -> Diphosphate + trans,trans,cis-Geranylgeranyl diphosphate in the cytoplasm. Farnesyltranstransferase (Trans, Trans, Cis-Geranylgeranyl Diphosphate-Generating) (EC 2.5.1.-), encoded by ERR2230076.contigs.RAST.CDS.326. MetaNetX MNXR99666.

Subsystem: Cholesterol metabolism